L-leucine degradation IV (Stickland reaction) in an organism or community that the file does not name
Subsystem of GCA_002959915.1 (dienerlab/2026_strain_course), a genome-scale metabolic model of an organism or community that the file does not name. It holds 3 reactions and 1 gene.

reaction | equation | compartment | EC | gene rule | PMID
rxn00806_c0: L-Leucine:2-oxoglutarate aminotransferase | 2-Oxoglutarate + L-Leucine <=> L-Glutamate + 4MOP | cytosol | 2.6.1.42 | PPDE01000008_1_135 | -
rxn00903_c0: L-Valine:2-oxoglutarate aminotransferase | 2-Oxoglutarate + L-Valine <=> L-Glutamate + 3-Methyl-2-oxobutanoate | cytosol | 2.6.1.42 | PPDE01000008_1_135 | -
rxn01575_c0: L-Isoleucine:2-oxoglutarate aminotransferase | 2-Oxoglutarate + L-Isoleucine <=> L-Glutamate + 3MOP | cytosol | 2.6.1.42 | PPDE01000008_1_135 | -